One subsystem of iFF708 (Sophlechim/Modelagem-in-silico-de-plataformas-microbianas-em-escala-gen-mica), a genome-scale metabolic model of Saccharomyces cerevisiae S288C: 9 reactions and 5 genes.

1. Methylenetetrahydrofolate dehydrogenase [NAD+], EC 1.5.1.15
   5,10-methylenetetrahydrofolate_C20H23N7O6 + NAD(+)_C21H27N7O14P2 → NADH_C21H29N7O14P2 + 5,10-methenyltetrahydrofolate_C20H21N7O6  (cytosol)
   Genes: MTD1 [YKR080W]

2. Methylenetetrahydrofolate dehydrogenase, EC 1.5.1.5
   NADP(+)_C21H28N7O17P3 + 5,10-methylenetetrahydrofolate_C20H23N7O6 ⇌ NADPH_C21H30N7O17P3 + 5,10-methenyltetrahydrofolate_C20H21N7O6  (cytosol)
   Genes: ADE3 [YGR204W]

3. Methenyltetrahydrofolate cyclohydrolase, EC 3.5.4.9
   5,10-methenyltetrahydrofolate_C20H21N7O6 ⇌ 10-formyltetrahydrofolate_C20H23N7O7  (cytosol)
   Genes: ADE3 [YGR204W]

4. Formyltetrahydrofolate synthetase, EC 6.3.4.3
   formate_CH2O2 + ATP_C10H16N5O13P3 + tetrahydrofolate_C19H23N7O6 → phosphate_H3O4P + 10-formyltetrahydrofolate_C20H23N7O7 + ADP_C10H15N5O10P2  (cytosol)
   Genes: ADE3 [YGR204W]

5. Formyltetrahydrofolate synthetase, EC 6.3.4.3
   formate_CH2O2 + ATP_C10H16N5O13P3 + tetrahydrofolate_C19H23N7O6 → phosphate_H3O4P + ADP_C10H15N5O10P2 + 10-formyltetrahydrofolate_C20H23N7O7  (mitochondrion)
   Genes: MIS1 [YBR084W]

6. Methenyltetrahydrofolate cyclohydrolase, EC 3.5.4.9
   5,10-methenyltetrahydrofolate_C20H21N7O6 ⇌ 10-formyltetrahydrofolate_C20H23N7O7  (mitochondrion)
   Genes: MIS1 [YBR084W]

7. Methylenetetrahydrofolate dehydrogenase, EC 1.5.1.5
   5,10-methylenetetrahydrofolate_C20H23N7O6 + NADP(+)_C21H28N7O17P3 ⇌ NADPH_C21H30N7O17P3 + 5,10-methenyltetrahydrofolate_C20H21N7O6  (mitochondrion)
   Genes: MIS1 [YBR084W]

8. Methylenetetrahydrofolate reductase 2, EC 1.5.1.20
   5,10-methylenetetrahydrofolate_C20H23N7O6 + NADPH_C21H30N7O17P3 → 5-methyltetrahydrofolate_C20H25N7O6 + NADP(+)_C21H28N7O17P3  (mitochondrion)
   Genes: MET13 [YGL125W]

9. Methylenetetrahydrofolate reductase 1, EC 1.5.1.20
   5,10-methylenetetrahydrofolate_C20H23N7O6 + NADPH_C21H30N7O17P3 → 5-methyltetrahydrofolate_C20H25N7O6 + NADP(+)_C21H28N7O17P3  (mitochondrion)
   Genes: MET12 [YPL023C]

Genes: MTD1, ADE3, MIS1, MET13, MET12

Subsystem: One carbon pool by folate